Generated from BioCyc Pathway/Genome Database (Guilouf/Stage_IRISA): Reactions with no subsystem (part 3 of 3)
Organism: Bacillus subtilis subsp. subtilis str. 168
553 reactions and 336 genes.

388. NITRIC-OXIDE-REDUCTASE-RXN-NITRIC-OXIDE/Cytochromes-C-Reduced/PROTON//NITROUS-OXIDE/Cytochromes-C-Oxidized/WATER.86., EC 1.7.2.5
   2 nitric oxide + 2 a reduced c-type cytochrome + 2 H+ => nitrous oxide + 2 an oxidized c-type cytochrome + H2O  (CCO-OUT)

389. NAD+ glycohydrolase (NADNUCLEOSID-RXN), EC 3.2.2.6
   H2O + NAD+ => H+ + ADP-D-ribose + nicotinamide  (CCO-CYTOSOL)

390. METHIONYL-TRNA-FORMYLTRANSFERASE-RXN-10-FORMYL-THF/L-methionyl-tRNAfmet//THF/N-formyl-L-methionyl-tRNAfmet.70., EC 2.1.2.9
   10-formyl-tetrahydrofolate mono-L-glutamate + an L-methionyl-[initiator tRNAmet] <=> tetrahydropteroyl mono-L-glutamate + an N-formyl-L-methionyl-[initiator tRNAmet]  (CCO-CYTOSOL)
   Genes: fmt

391. L-iditol:NAD+ 2-oxidoreductase (L-IDITOL-2-DEHYDROGENASE-RXN), EC 1.1.1.14
   L-iditol + NAD+ <=> keto-L-sorbose + NADH + H+  (CCO-CYTOSOL)
   Genes: gutB

392. RXN-14811
   keto-L-sorbose <=> L-sorbopyranose  (CCO-CYTOSOL)

393. 3-Ketolactose galactohydrolase (KETOLACTOSE-RXN), EC 3.2.1.23
   3'-ketolactose + H2O => 3-keto-beta-D-galactose + beta-D-glucopyranose  (CCO-CYTOSOL)
   Genes: ganA

394. 2-deoxy-D-gluconate 3-dehydrogenase (KDUD-RXN), EC 1.1.1.125
   NAD+ + 2-deoxygluconate <=> H+ + NADH + 3-dehydro-2-deoxy-D-gluconate  (CCO-CYTOSOL)
   Genes: kduD

395. Pyrophosphate phosphohydrolase (INORGPYROPHOSPHAT-RXN), EC 3.6.1.1
   H2O + diphosphate => H+ + 2 phosphate  (CCO-CYTOSOL)
   Genes: (ppaX) or (ppaC)

396. (S)-3-Hydroxy-3-methylglutaryl-CoA acetoacetate-lyase (HYDROXYMETHYLGLUTARYL-COA-LYASE-RXN), EC 4.1.3.4
   (S)-3-hydroxy-3-methylglutaryl-CoA <=> acetoacetate + acetyl-CoA  (CCO-CYTOSOL)
   Genes: ldeG

397. Spermidine acetyltransferase (SPERMACTRAN-RXN), EC 2.3.1.57
   spermidine + acetyl-CoA <=> N1-acetylspermidine + H+ + CoA  (CCO-CYTOSOL)
   Genes: bltD

398. diamine transaminase (RXN-9939), EC 2.3.1.57
   spermine + acetyl-CoA <=> H+ + N1-acetylspermine + CoA  (CCO-CYTOSOL)
   Genes: (paiA) or (bltD)

399. acetyl-CoA:phosphinothricin N-acetyltransferase (RXN-9382), EC 2.3.1.183
   phosphinothricin + acetyl-CoA <=> H+ + CoA + N-acetylphosphinothricin  (CCO-CYTOSOL)
   Genes: ywnH

400. RXN-10701, EC 2.3.1.16
   jasmonoyl-CoA + acetyl-CoA <=> OPC4-3-ketoacyl-CoA + CoA  (CCO-CYTOSOL)
   Genes: fadA

401. RXN-10700, EC 2.3.1.16
   OPC4-CoA + acetyl-CoA <=> OPC6-3-ketoacyl-CoA + CoA  (CCO-CYTOSOL)
   Genes: fadA

402. RXN-10699, EC 2.3.1.16
   OPC6-CoA + acetyl-CoA <=> OPC8-3-ketoacyl-CoA + CoA  (CCO-CYTOSOL)
   Genes: fadA

403. MALTACETYLTRAN-RXN-ALPHA-MALTOSE/ACETYL-COA//ACETYLMALTOSE/CO-A.45., EC 2.3.1.79
   alpha-maltose + acetyl-CoA <=> acetylmaltose + CoA  (CCO-CYTOSOL)
   Genes: maa

404. 3'-aminoglycoside acetyltransferase (AMINOGLYCOSIDE-N3-ACETYLTRANSFERASE-RXN), EC 2.3.1.81
   a 2-deoxystreptamine antibiotic + acetyl-CoA <=> an N3-acetyl-2-deoxystreptamine antibiotic + CoA  (CCO-CYTOSOL)
   Genes: aacD

405. Acetyl-CoA:carbon-dioxide ligase (ADP-forming) (ACETYL-COA-CARBOXYLTRANSFER-RXN), EC 6.4.1.2
   ATP + acetyl-CoA + hydrogen carbonate => H+ + malonyl-CoA + phosphate + ADP  (CCO-CYTOSOL)
   Genes: (yqjD) or (accC) or (accB) or (accA and accD)

406. malonyl-ACP:[acyl-carrier-protein] transferase (MALONYL-COA-ACP-TRANSACYL-RXN), EC 2.3.1.39, 2.3.1.85, 2.3.1.86
   a holo-[acyl-carrier protein] + malonyl-CoA <=> CoA + a malonyl-[acp]  (CCO-CYTOSOL)
   Genes: (fabD) or (pksC)

407. 2-Phosphoglycolate phosphohydrolase (GPH-RXN), EC 3.1.3.18
   H2O + 2-phosphoglycolate => glycolate + phosphate  (CCO-CYTOSOL)
   Genes: glpW

408. NADH:guanosine-5'-phosphate oxidoreductase(deaminating) (GMP-REDUCT-RXN), EC 1.7.1.7
   ammonium + IMP + NADP+ <=> 2 H+ + GMP + NADPH  (CCO-CYTOSOL)
   Genes: guaC

409. alpha-glycerol phosphatase (GLYCEROL-1-PHOSPHATASE-RXN), EC 3.1.3.21
   glycerol 1-phosphate + H2O => glycerol + phosphate  (CCO-CYTOSOL)
   Genes: (ppaX) or (glpW)

410. UTP:alpha-D-glucose-1-phosphate uridylyltransferase (GLUC1PURIDYLTRANS-RXN), EC 2.7.7.9, 2.7.7.64
   H+ + alpha-D-glucopyranose 1-phosphate + UTP <=> UDP-alpha-D-glucose + diphosphate  (CCO-CYTOSOL)
   Genes: (ytdA) or (gtaB)

411. UDPglucose:NAD+ oxidoreductase (UGD-RXN), EC 1.1.1.22
   UDP-alpha-D-glucose + H2O + 2 NAD+ <=> 3 H+ + UDP-alpha-D-glucuronate + 2 NADH  (CCO-CYTOSOL)
   Genes: (tuaD) or (uglF) or (ytcA)

412. FMNREDUCT-RXN-FMNH2/NAD//FMN/NADH/PROTON.27., EC 1.5.1.39
   FMNH2 + NAD+ <=> FMN + NADH + 2 H+  (CCO-CYTOSOL)
   Genes: hypO

413. rxn02527 (ENZRXN-161-RXN), EC 1.1.1.-
   butanal + NADH + H+ => n-butanol + NAD+  (CCO-CYTOSOL)
   Genes: (bdhK) or (bdhJ)

414. RXN0-5266-CPD-9956/OXYGEN-MOLECULE/PROTON//UBIQUINONE-8/WATER/PROTON.59., EC 1.10.3.14
   2 ubiquinol-8 [CCO-PM-BAC-POS] + oxygen [CCO-CYTOSOL] + 4 H+ [CCO-CYTOSOL] => 2 ubiquinone-8 [CCO-PM-BAC-POS] + 2 H2O [CCO-CYTOSOL] + 4 H+ [CCO-EXTRACELLULAR]

415. DIHYDROPICRED-RXN-DELTA1-PIPERIDEINE-2-6-DICARBOXYLATE/NAD//2-3-DIHYDRODIPICOLINATE/NADH/PROTON.78., EC 1.3.1.26
   (S)-2,3,4,5-tetrahydrodipicolinate + NAD+ <=> (S)-2,3-dihydrodipicolinate + NADH + H+  (CCO-CYTOSOL)
   Genes: dapB

416. Dipicolinate synthase (RXN-5041), EC 1.3.1.-
   (S)-2,3-dihydrodipicolinate + NAD+ <=> dipicolinate + NADH + H+  (CCO-CYTOSOL)
   Genes: spoVFB and spoVFA

417. DIHYDROPICRED-RXN-DELTA1-PIPERIDEINE-2-6-DICARBOXYLATE/NADP//2-3-DIHYDRODIPICOLINATE/NADPH/PROTON.80., EC 1.3.1.26
   (S)-2,3,4,5-tetrahydrodipicolinate + NADP+ <=> (S)-2,3-dihydrodipicolinate + NADPH + H+  (CCO-CYTOSOL)
   Genes: dapB

418. 2,4-dienoyl-CoA reductase (NADPH) (DIENOYLCOAREDUCT-RXN), EC 1.3.1.34
   trans-dec-2-enoyl-CoA + NADP+ <=> H+ + trans-delta2, cis-delta4-decadienoyl-CoA + NADPH  (CCO-CYTOSOL)
   Genes: fadH

419. RXN-12164, EC 1.10.3.12
   2 a menaquinol [CCO-PM-BAC-POS] + oxygen [CCO-CYTOSOL] + 8 H+ [CCO-CYTOSOL] => 2 a menaquinone [CCO-PM-BAC-POS] + 8 H+ [CCO-EXTRACELLULAR] + 2 H2O [CCO-CYTOSOL]

420. 1,2-diacylglycerol kinase (ambiguous) (DIACYLGLYKIN-RXN), EC 2.7.1.107
   ATP + a 1,2-diacyl-sn-glycerol <=> H+ + a 1,2-diacyl-sn-glycerol 3-phosphate + ADP  (CCO-CYTOSOL)
   Genes: (bmrU) or (dagK)

421. ATP:deoxyguanosine 5'-phosphotransferase (DEOXYGUANOSINE-KINASE-RXN), EC 2.7.1.74, 2.7.1.113, 2.7.1.145
   2'-deoxyguanosine + ATP <=> H+ + dGMP + ADP  (CCO-CYTOSOL)
   Genes: dgk

422. CYT-UBIQUINOL-OXID-RXN, EC 1.10.2.-
   2 ubiquinol-8 + oxygen <=> 2 ubiquinone-8 + 2 H2O  (CCO-CYTOSOL)
   Genes: ythB

423. 2',3 '-cyclic AMP phosphodiesterase (CYCPHOSDIESTER-RXN), EC 3.1.4.16
   a nucleoside 2',3'-cyclic phosphate + H2O => a ribonucleoside 3'-phosphate + H+  (CCO-CYTOSOL)
   Genes: yfkN

424. 3-NUCLEOTID-RXN (_3-NUCLEOTID-RXN), EC 3.1.3.6
   a ribonucleoside 3'-phosphate + H2O => a ribonucleoside + phosphate  (CCO-CYTOSOL)
   Genes: yqfW

425. Catechol:oxygen 2,3-oxidoreductase(decyclizing) (CATECHOL-23-DIOXYGENASE-RXN), EC 1.13.11.2
   catechol + oxygen => (2Z,4E)-2-hydroxy-6-oxohexa-2,4-dienoate + H+  (CCO-CYTOSOL)
   Genes: (catD) or (catE)

426. 3-Methylcatechol:oxygen 2,3-oxidoreductase(decyclizing) (CATECHOL-2-3-DIOXYGENASE-RXN), EC 1.13.11.2
   3-methylcatechol + oxygen => H+ + cis,cis-2-hydroxy-6-oxohepta-2,4-dienoate  (CCO-CYTOSOL)
   Genes: (catD) or (catE)

427. B-esterase (CARBOXYLESTERASE-RXN), EC 3.1.1.1
   a carboxylic ester + H2O => an alcohol + a carboxylate + H+  (CCO-CYTOSOL)
   Genes: (cesA) or (estA) or (pnbA)

428. Carbonic acid hydro-lyase (CARBODEHYDRAT-RXN), EC 4.2.1.1
   carbonic acid <=> H2O + CO2  (CCO-CYTOSOL)
   Genes: (ybcF) or (ytiB) or (yvdA)

429. ATP:branched-chain-fatty-acid 1-phosphotransferase (BRANCHED-CHAIN-FATTY-ACID-KINASE-RXN), EC 2.7.2.14
   isobutanoate + ATP <=> 2-methylpropanoyl phosphate + ADP  (CCO-CYTOSOL)
   Genes: buk

430. Bilirubin:oxygen oxidoreductase (BILIRUBIN-OXIDASE-RXN), EC 1.3.3.5
   2 bilirubin + oxygen => 2 biliverdin-IX-alpha + 2 H2O  (CCO-CYTOSOL)
   Genes: cotA

431. N-substituted aminoacyl transfer RNA hydrolase (AMINOCYL-TRNA-HYDROLASE-RXN), EC 3.1.1.29
   H2O + an N-modified aminoacyl-[tRNA] => an uncharged tRNA + an N-modified amino acid + 2 H+  (CCO-CYTOSOL)
   Genes: pth

432. TRANS-RXN8J2-114
   Ca2+ [CCO-CYTOSOL] + H+ [CCO-EXTRACELLULAR] => Ca2+ [CCO-EXTRACELLULAR] + H+ [CCO-CYTOSOL]
   Genes: chaA

433. Aliphatic-amine oxidase (AMINEOXID-RXN), EC 1.4.3.21
   an aliphatic amine + H2O + oxygen => an aldehyde + ammonium + hydrogen peroxide  (CCO-CYTOSOL)
   Genes: yobN

434. TRANS-RXN8J2-115
   4-aminobutanoate [CCO-OUT] => 4-aminobutanoate [CCO-IN]

435. Adrenodoxin reductase (FLAVONADPREDUCT-RXN), EC 1.18.1.2
   an oxidized flavodoxin + NADPH + H+ <=> a reduced flavodoxin + NADP+  (CCO-CYTOSOL)
   Genes: trxBB

436. RXN-8748, EC 3.1.3.1
   ethylphosphate + H2O => phosphate + ethanol  (CCO-CYTOSOL)
   Genes: (phoA) or (phoB) or (phoD)

437. CYTOCHROME-C-PEROXIDASE-RXN-HYDROGEN-PEROXIDE/Reduced-cytochromes-c2/PROTON//Oxidized-cytochromes-c2/WATER.79., EC 1.11.1.5
   hydrogen peroxide + 2 a reduced cytochrome c2 + 2 H+ <=> 2 an oxidized cytochrome c2 + 2 H2O  (CCO-CYTOSOL)
   Genes: ahpC

438. CYTOCHROME-C-PEROXIDASE-RXN-HYDROGEN-PEROXIDE/Cytochromes-CL-Red/PROTON//Cytochromes-CL-Ox/WATER.69., EC 1.11.1.5
   hydrogen peroxide + 2 a reduced cytochrome cL + 2 H+ <=> 2 an oxidized cytochrome cL + 2 H2O  (CCO-CYTOSOL)
   Genes: ahpC

439. CYTOCHROME-C-PEROXIDASE-RXN-HYDROGEN-PEROXIDE/Cytochromes-C552-Red/PROTON//Cytochromes-C552-Ox/WATER.73., EC 1.11.1.5
   hydrogen peroxide + 2 a reduced cytochrome c552 + 2 H+ <=> 2 an oxidized cytochrome c552 + 2 H2O  (CCO-CYTOSOL)
   Genes: ahpC

440. CYTOCHROME-C-PEROXIDASE-RXN-HYDROGEN-PEROXIDE/Reduced-cytochromes-c553/PROTON//Oxidized-cytochromes-c553/WATER.83., EC 1.11.1.5
   hydrogen peroxide + 2 a reduced cytochrome c-553 + 2 H+ <=> 2 an oxidized cytochrome c-553 + 2 H2O  (CCO-CYTOSOL)
   Genes: ahpC

441. apocytochrome c peroxidase (CYTOCHROME-C-PEROXIDASE-RXN), EC 1.11.1.5
   hydrogen peroxide + 2 a reduced c-type cytochrome + 2 H+ <=> 2 H2O + 2 an oxidized c-type cytochrome  (CCO-CYTOSOL)
   Genes: ahpC

442. RXN1G-479-R-3-hydroxybehenoyl-ACPs//trans-delta2-behenoyl-ACPs/WATER.59., EC 4.2.1.-
   a (3R)-3-hydroxybehenoyl-[acp] <=> a trans-docos-2-enoyl-[acp] + H2O  (CCO-CYTOSOL)
   Genes: (fabZ) or (ycsD)

443. RXN1G-363-R-3-hydroxybehenoyl-ACPs//trans-delta2-behenoyl-ACPs/WATER.59., EC 4.2.1.59
   a (3R)-3-hydroxybehenoyl-[acp] <=> a trans-docos-2-enoyl-[acp] + H2O  (CCO-CYTOSOL)
   Genes: (fabZ) or (ycsD)

444. 3-hydroxypetroselinoyl-[acyl-carrier protein] dehydratase (RXN-9553), EC 4.2.1.-
   a (3R)-3-hydroxypetroselinoyl-[acp] <=> a (2E,6Z)-octadeca-2,6-dienoyl-[acp] + H2O  (CCO-CYTOSOL)
   Genes: (fabZ) or (ycsD)

445. 2-oxoisovalerate dehydrogenase (KETOISOCAPROATE-RXN), EC 1.2.4.4
   4-methyl-2-oxopentanoate + an [apo BCAA dehydrogenase E2 protein] N6-lipoyl-L-lysine + H+ => a [apo BCAA dehydrogenase E2 protein] N6-S-[3-methylbutanoyl]dihydrolipoyl-L-lysine + CO2  (CCO-CYTOSOL)
   Genes: (bkdAB) or (bkdAA) or (bkdB)

446. ACYL-COA-HYDROLASE-RXN-LAUROYLCOA-CPD/WATER//DODECANOATE/CO-A/PROTON.46., EC 3.1.2.20
   lauroyl-CoA + H2O => laurate + CoA + H+  (CCO-CYTOSOL)
   Genes: (ykhA) or (yneP)

447. ACYL-COA-HYDROLASE-RXN-PALMITYL-COA/WATER//PALMITATE/CO-A/PROTON.42., EC 3.1.2.20
   palmitoyl-CoA + H2O => palmitate + CoA + H+  (CCO-CYTOSOL)
   Genes: (ykhA) or (yneP)

448. ACYL-COA-HYDROLASE-RXN-BUTYRYL-COA/WATER//BUTYRIC_ACID/CO-A/PROTON.44., EC 3.1.2.20
   butanoyl-CoA + H2O => butanoate + CoA + H+  (CCO-CYTOSOL)
   Genes: (ykhA) or (yneP)

449. aryl hydrocarbon hydroxylase (UNSPECIFIC-MONOOXYGENASE-RXN), EC 1.14.14.1
   an organic molecule + a reduced [NADPH-hemoprotein reductase] + oxygen => an alcohol + an oxidized [NADPH-hemoprotein reductase] + H2O  (CCO-CYTOSOL)
   Genes: (cypB) or (cypA) or (cypD)

450. 3-hydroxystearoyl-[acyl-carrier protein] dehydratase (RXN-9634), EC 2.3.1.86, 4.2.1.59
   a (3R)-3-hydroxystearoyl-[acp] <=> a trans-octadec-2-enoyl-[acp] + H2O  (CCO-CYTOSOL)
   Genes: (fabZ) or (ycsD)

451. rxn11040 (RXN-3341), EC 1.1.1.343
   D-gluconate 6-phosphate + NAD+ <=> D-ribulose 5-phosphate + CO2 + NADH  (CCO-CYTOSOL)
   Genes: gntZ

452. 3.4.11.1-RXN (_3.4.11.1-RXN)
   a peptide with an N-terminal X-L-proline + H2O => a standard alpha amino acid + a peptide with an N-terminal L-proline + H+  (CCO-CYTOSOL)
   Genes: pepA

453. 6-PHOSPHO-BETA-GLUCOSIDASE-RXN (_6-PHOSPHO-BETA-GLUCOSIDASE-RXN), EC 3.2.1.86
   beta-D-cellobiose 6'-phosphate + H2O => beta-D-glucopyranose + beta-D-glucose 6-phosphate  (CCO-CYTOSOL)
   Genes: (licH) or (bglA)

454. 3-hydroxylignoceroyl-[acyl-carrier protein] dehydratase (RXN1G-517), EC 4.2.1.59
   a (3R)-3-hydroxylignoceroyl-[acp] <=> a trans-tetracos-2-enoyl-[acp] + H2O  (CCO-CYTOSOL)
   Genes: (fabZ) or (ycsD)

455. 5.4.99.17-RXN (_5.4.99.17-RXN)
   squalene <=> hop-22(29)-ene  (CCO-CYTOSOL)
   Genes: sqhC

456. 5-NUCLEOTID-RXN-CMP/WATER//CYTIDINE/Pi.23. (_5-NUCLEOTID-RXN-CMP/WATER//CYTIDINE/Pi.23.), EC 3.1.3.5
   CMP + H2O => cytidine + phosphate  (CCO-CYTOSOL)
   Genes: (yfkN) or (yqfW)

457. Inosine 5'-monophosphate phosphohydrolase (RXN-7607), EC 3.1.3.5
   IMP + H2O => inosine + phosphate  (CCO-CYTOSOL)
   Genes: (yqfW) or (yfkN)

458. 1.8.1.4-RXN (_1.8.1.4-RXN)
   a [lipoyl-carrier protein] N6-dihydrolipoyl-L-lysine + NAD+ <=> a [lipoyl-carrier protein]-N6-lipoyl-L-lysine + NADH + H+  (CCO-CYTOSOL)
   Genes: (acoL) or (pdhD) or (lpdV)

459. 3-hydroxyarchidoyl-[acp] dehydrase (RXN1G-320), EC 4.2.1.59
   a (3R)-3-hydroxyarachidoyl-[acp] <=> a trans-eicos-2-enoyl-[acp] + H2O  (CCO-CYTOSOL)
   Genes: (fabZ) or (ycsD)

460. 4.4.1.19-RXN (_4.4.1.19-RXN)
   H+ + sulfite + phosphoenolpyruvate <=> (2R)-phospho-3-sulfolactate  (CCO-CYTOSOL)
   Genes: (comA) or (slpS)

461. (R)-2-phospho-3-sulfolactate phosphohydrolase (R229-RXN), EC 3.1.3.71
   (2R)-phospho-3-sulfolactate + H2O => (2R)-3-sulfolactate + phosphate  (CCO-CYTOSOL)
   Genes: slpH

462. 4-NITROPHENYLPHOSPHATASE-RXN (_4-NITROPHENYLPHOSPHATASE-RXN), EC 3.1.3.41
   4-nitrophenyl phosphate + H2O => phosphate + 4-nitrophenol + H+  (CCO-CYTOSOL)
   Genes: nucF

463. 325-BISPHOSPHATE-NUCLEOTIDASE-RXN (_325-BISPHOSPHATE-NUCLEOTIDASE-RXN), EC 3.1.3.7
   adenosine 3',5'-bisphosphate + H2O => phosphate + AMP  (CCO-CYTOSOL)
   Genes: nrnA

464. Nucleoside triphosphate pyrophosphorylase (datp) (RXN0-384), EC 3.6.1.19
   dATP + H2O <=> H+ + dAMP + diphosphate  (CCO-CYTOSOL)
   Genes: (yvdC) or (nudT)

465. NUCLEOTIDASE-RXN-DAMP/WATER//DEOXYADENOSINE/Pi.30., EC 3.1.3.31
   dAMP + H2O => 2'-deoxyadenosine + phosphate  (CCO-CYTOSOL)
   Genes: yqfW

466. ATP:deoxyadenosine 5'-phosphotransferase (DEOXYADENOSINE-KINASE-RXN), EC 2.7.1.74, 2.7.1.76, 2.7.1.145
   2'-deoxyadenosine + ATP <=> H+ + dAMP + ADP  (CCO-CYTOSOL)
   Genes: dck

467. 3.6.1.19-RXN-DCTP/WATER//DCMP/PPI/PROTON.28. (_3.6.1.19-RXN-DCTP/WATER//DCMP/PPI/PROTON.28.)
   dCTP + H2O => dCMP + diphosphate + H+  (CCO-CYTOSOL)
   Genes: nudT

468. 3.6.1.19-RXN-TTP/WATER//TMP/PPI/PROTON.26. (_3.6.1.19-RXN-TTP/WATER//TMP/PPI/PROTON.26.)
   dTTP + H2O => dTMP + diphosphate + H+  (CCO-CYTOSOL)
   Genes: nudT

469. NUCLEOTIDASE-RXN-TMP/WATER//THYMIDINE/Pi.24., EC 3.1.3.31
   dTMP + H2O => thymidine + phosphate  (CCO-CYTOSOL)
   Genes: yqfW

470. 3.6.1.19-RXN-CTP/WATER//CMP/PPI/PROTON.26. (_3.6.1.19-RXN-CTP/WATER//CMP/PPI/PROTON.26.)
   CTP + H2O => CMP + diphosphate + H+  (CCO-CYTOSOL)
   Genes: nudT

471. 3.6.1.19-RXN-UTP/WATER//UMP/PPI/PROTON.26. (_3.6.1.19-RXN-UTP/WATER//UMP/PPI/PROTON.26.)
   UTP + H2O => UMP + diphosphate + H+  (CCO-CYTOSOL)
   Genes: nudT

472. 3.6.1.19-RXN-GTP/WATER//GMP/PPI/PROTON.26. (_3.6.1.19-RXN-GTP/WATER//GMP/PPI/PROTON.26.)
   GTP + H2O => GMP + diphosphate + H+  (CCO-CYTOSOL)
   Genes: nudT

473. XTP pyrophosphohydrolase (RXN0-1603), EC 3.6.1.66
   XTP + H2O <=> H+ + XMP + diphosphate  (CCO-CYTOSOL)
   Genes: (rdgB) or (nudT)

474. 3.5.1.88-RXN (_3.5.1.88-RXN)
   a [protein] N-terminal-formyl-L-methionine + H2O => a [protein] N-terminal L-methionine + formate  (CCO-CYTOSOL)
   Genes: (defA) or (defB)

475. N-acylpeptide hydrolase (ACYLAMINOACYL-PEPTIDASE-RXN), EC 3.4.19.1
   an N-acylated peptide + H2O => a peptide + an N-acylated amino acid + H+  (CCO-CYTOSOL)
   Genes: yuxL

476. 1-acylglycerol-3-phosphate O-acyltransferase (RXN0-5514), EC 2.3.1.51
   a 2,3,4-saturated 2-lysophosphatidate + a 2,3,4-saturated fatty acyl-[acp] <=> a 2,3,4-saturated L-phosphatidate + a holo-[acyl-carrier protein]  (CCO-CYTOSOL)
   Genes: plsC

477. phosphatidate cytidylyltransferase (RXN0-5515), EC 2.7.7.41
   CTP + a 2,3,4-saturated L-phosphatidate + H+ => diphosphate + a CDP-2,3,4-saturated-diacylglycerol  (CCO-CYTOSOL)
   Genes: cdsA

478. 3-hydroxycerotyl-[acp] dehydrase (RXN-10061), EC 4.2.1.59
   a (3R)-3-hydroxycerotoyl-[acp] <=> a trans-hexacos-2-enoyl-[acp] + H2O  (CCO-CYTOSOL)
   Genes: (fabZ) or (ycsD)

479. 3.4.17.13-RXN (_3.4.17.13-RXN)
   N-acetyl-D-glucosaminyl-N-acetylmuramoyl-L-alanyl-D-glutamyl-6-carboxy-L-lysyl-D-alanine + H2O => N-acetyl-D-glucosaminyl-N-acetylmuramoyl-L-alanyl-D-glutamyl-6-carboxy-L-lysine + D-alanine  (CCO-CYTOSOL)

480. 3.4.16.4-RXN (_3.4.16.4-RXN)
   a lipid II + H2O => a N-acetylglucosamine--N-acetylmuramyl-(tetrapeptide) pyrophosphoryl-undecaprenol + D-alanine  (CCO-CYTOSOL)
   Genes: (dacA) or (dacC) or (dacB) or (dacF)

481. 2.3.2.13-RXN (_2.3.2.13-RXN)
   an alkylamine + a [protein]-L-glutamine <=> ammonium + a protein-N5-alkylglutamine  (CCO-CYTOSOL)
   Genes: tgl

482. 3.4.11.7-RXN (_3.4.11.7-RXN)
   a [protein] N-terminal L-glutamate + H2O => L-glutamate + a protein + H+  (CCO-CYTOSOL)
   Genes: ytoP

483. 3.4.11.5-RXN (_3.4.11.5-RXN)
   a peptide with an N-terminal L-proline + H2O => a peptide + L-proline + H+  (CCO-CYTOSOL)
   Genes: ybaC

484. 3.4.11.4-RXN (_3.4.11.4-RXN)
   a tripeptide + H2O => a dipeptide + a standard alpha amino acid  (CCO-CYTOSOL)
   Genes: pepT

485. 3.4.11.18-RXN (_3.4.11.18-RXN)
   a peptide with an N-terminal L-methionine + H2O => L-methionine + a peptide + H+  (CCO-CYTOSOL)
   Genes: (mapA) or (mapB)

486. 5-oxoprolyl-peptidase (PYROGLUTAMYL-PEPTIDASE-I-RXN), EC 3.4.19.3
   a peptide with N-terminal 5-oxo-L-proline + H2O => a peptide + 5-oxo-L-proline + H+  (CCO-CYTOSOL)
   Genes: pcp

487. 3.2.1.92-RXN-CPD-13725/WATER//NACMUR/N-ACETYL-D-GLUCOSAMINE.47. (_3.2.1.92-RXN-CPD-13725/WATER//NACMUR/N-ACETYL-D-GLUCOSAMINE.47.)
   O-[-2-acetamido-3-O-(D-1-carboxyethyl)-2-deoxy-beta-D-glucopyranosyl]-2-deoxy-D-glucose + H2O => N-acetylmuramate + N-acetyl-beta-D-glucosamine  (CCO-CYTOSOL)
   Genes: cwlT

488. 3.2.1.52-RXN (_3.2.1.52-RXN)
   an N-acetyl-beta-D-hexosaminide + H2O => an N-acetyl-beta-D-hexosamine + an alcohol  (CCO-CYTOSOL)
   Genes: nagZ

489. 3.2.1.23-RXN (_3.2.1.23-RXN)
   a beta-D-galactoside + H2O => a non galactosylated galactose acceptor + beta-D-galactose  (CCO-CYTOSOL)
   Genes: ganA

490. 3.2.1.21-RXN (_3.2.1.21-RXN)
   a beta-D glucoside + H2O => a non glucosylated D-glucose acceptor + beta-D-glucopyranose  (CCO-CYTOSOL)
   Genes: (bglC) or (gmuD) or (bglH)

491. 3.2.1.10-RXN (_3.2.1.10-RXN)
   beta-isomaltose + H2O => alpha-D-glucose + D-glucopyranose  (CCO-CYTOSOL)
   Genes: (yugT) or (mdxL)

492. 3-OCTAPRENYL-4-OHBENZOATE-DECARBOX-RXN (_3-OCTAPRENYL-4-OHBENZOATE-DECARBOX-RXN), EC 4.1.1.98
   H+ + 3-octaprenyl-4-hydroxybenzoate <=> 2-octaprenylphenol + CO2  (CCO-CYTOSOL)
   Genes: (ubiX) or (bsdC)

493. 3-oxo-stearoyl-[acyl-carrier protein] reductase (RXN-9633), EC 1.1.1.100, 2.3.1.86
   a (3R)-3-hydroxystearoyl-[acp] + NADP+ <=> a 3-oxo-stearoyl-[acp] + NADPH + H+  (CCO-CYTOSOL)
   Genes: fabG

494. TRANS-RXN8J2-113
   Fe3+ [CCO-EXTRACELLULAR] => Fe3+ [CCO-CYTOSOL]
   Genes: efeM and efeU

495. TRANS-RXN8J2-116
   L-proline [CCO-OUT] => L-proline [CCO-IN]

496. 2.7.7.33-RXN (_2.7.7.33-RXN)
   H+ + alpha-D-glucopyranose 1-phosphate + CTP <=> CDP-alpha-D-glucose + diphosphate  (CCO-CYTOSOL)
   Genes: spmH

497. CDPglucose 4,6-hydro-lyase (CDP-GLUCOSE-46-DEHYDRATASE-RXN), EC 4.2.1.45
   CDP-alpha-D-glucose <=> H2O + CDP-4-dehydro-6-deoxy-D-glucose  (CCO-CYTOSOL)
   Genes: spmG

498. 2.5.1.41-RXN (_2.5.1.41-RXN)
   sn-glycerol 1-phosphate + geranylgeranyl diphosphate <=> 3-(O-geranylgeranyl)-sn-glycerol 1-phosphate + diphosphate  (CCO-CYTOSOL)
   Genes: pcrB

499. 2.1.1.74-RXN (_2.1.1.74-RXN)
   a 5,10-methylene-tetrahydrofolate + a uracil54 in tRNA + FADH2 <=> a tetrahydrofolate + a 5-methyluracil54 in tRNA + FAD + H+  (CCO-CYTOSOL)
   Genes: trmFO

500. 1.5.1.34-RXN (_1.5.1.34-RXN)
   a 5,6,7,8-tetrahydropteridine + NAD(P)+ <=> a 6,7-dihydropteridine + NAD(P)H + H+  (CCO-CYTOSOL)
   Genes: hmpA

501. 1.2.1.27-RXN (_1.2.1.27-RXN)
   methylmalonate semialdehyde + CoA + NAD+ + H2O <=> propanoyl-CoA + hydrogen carbonate + NADH + H+  (CCO-CYTOSOL)
   Genes: iolA

502. Carbonic acid hydro-lyase (RXN0-5224), EC 4.2.1.1
   hydrogen carbonate + H+ <=> CO2 + H2O  (CCO-CYTOSOL)
   Genes: (ybcF) or (ytiB) or (yvdA)

503. 3-Methylcrotonoyl-CoA:carbon-dioxide ligase (ADP-forming) (METHYLCROTONYL-COA-CARBOXYLASE-RXN), EC 6.4.1.4
   3-methylcrotonyl-CoA + hydrogen carbonate + ATP => 3-methylglutaconyl-CoA + ADP + phosphate + H+  (CCO-CYTOSOL)
   Genes: ldeE

504. ACYL-COA-HYDROLASE-RXN-PROPIONYL-COA/WATER//PROPIONATE/CO-A/PROTON.44., EC 3.1.2.20
   propanoyl-CoA + H2O => propanoate + CoA + H+  (CCO-CYTOSOL)
   Genes: (ykhA) or (yneP)

505. 1.2.1.13-RXN (_1.2.1.13-RXN)
   1,3-bisphospho-D-glycerate + NADPH + H+ => D-glyceraldehyde 3-phosphate + phosphate + NADP+  (CCO-CYTOSOL)
   Genes: gapB

506. 1.10.99.2-RXN-CPD-7229/UBIQUINONE-8/PROTON//CPD-9956/NICOTINAMIDE_RIBOSE.59. (_1.10.99.2-RXN-CPD-7229/UBIQUINONE-8/PROTON//CPD-9956/NICOTINAMIDE_RIBOSE.59.), EC 1.10.5.1
   1-(beta-D-ribofuranosyl)-1,4-dihydronicotinamide + ubiquinone-8 + H+ <=> ubiquinol-8 + 1-(beta-D ribofuranosyl)nicotinamide  (CCO-CYTOSOL)
   Genes: ywrO

507. 1.1.1.211-RXN (_1.1.1.211-RXN)
   a long-chain (3S)-3-hydroxyacyl-CoA + NAD+ <=> a long-chain 3-oxoacyl-CoA + NADH + H+  (CCO-CYTOSOL)
   Genes: (fadB) or (fadN)

508. TRANS-RXN8J2-34
   glycerol [CCO-EXTRACELLULAR] => glycerol [CCO-CYTOSOL]
   Genes: glpF

509. TRANS-RXN8J2-17
   Mn2+ [CCO-EXTRACELLULAR] => Mn2+ [CCO-CYTOSOL]
   Genes: mntH

510. potassium transport out via proton antiport (TRANS-RXN-42)
   H+ [CCO-EXTRACELLULAR] + K+ [CCO-IN] => H+ [CCO-IN] + K+ [CCO-EXTRACELLULAR]
   Genes: khtU

511. TRANS-RXN8J2-9
   L-glutamine [CCO-EXTRACELLULAR] + H+ [CCO-EXTRACELLULAR] => L-glutamine [CCO-CYTOSOL] + H+ [CCO-CYTOSOL]
   Genes: (glnT) or (ybgF)

512. TRANS-RXN8J2-5
   a standard alpha amino acid [CCO-EXTRACELLULAR] + H+ [CCO-EXTRACELLULAR] => a standard alpha amino acid [CCO-CYTOSOL] + H+ [CCO-CYTOSOL]
   Genes: ybgF

513. TRANS-RXN8J2-5-L-ALPHA-ALANINE/PROTON//L-ALPHA-ALANINE/PROTON.47.
   L-alanine [CCO-EXTRACELLULAR] + H+ [CCO-EXTRACELLULAR] => L-alanine [CCO-CYTOSOL] + H+ [CCO-CYTOSOL]
   Genes: ybgF

514. TRANS-RXN8J2-5-ASN/PROTON//ASN/PROTON.23.
   L-asparagine [CCO-EXTRACELLULAR] + H+ [CCO-EXTRACELLULAR] => L-asparagine [CCO-CYTOSOL] + H+ [CCO-CYTOSOL]
   Genes: ybgF

515. TRANS-RXN8J2-5-PHE/PROTON//PHE/PROTON.23.
   L-phenylalanine [CCO-EXTRACELLULAR] + H+ [CCO-EXTRACELLULAR] => L-phenylalanine [CCO-CYTOSOL] + H+ [CCO-CYTOSOL]
   Genes: ybgF

516. TRANS-RXN8J2-5-GLT/PROTON//GLT/PROTON.23.
   L-glutamate [CCO-EXTRACELLULAR] + H+ [CCO-EXTRACELLULAR] => L-glutamate [CCO-CYTOSOL] + H+ [CCO-CYTOSOL]
   Genes: ybgF

517. TRANS-RXN8J2-5-THR/PROTON//THR/PROTON.23.
   L-threonine [CCO-EXTRACELLULAR] + H+ [CCO-EXTRACELLULAR] => L-threonine [CCO-CYTOSOL] + H+ [CCO-CYTOSOL]
   Genes: ybgF

518. TRANS-RXN8J2-5-VAL/PROTON//VAL/PROTON.23.
   L-valine [CCO-EXTRACELLULAR] + H+ [CCO-EXTRACELLULAR] => L-valine [CCO-CYTOSOL] + H+ [CCO-CYTOSOL]
   Genes: ybgF

519. TRANS-RXN8J2-5-ARG/PROTON//ARG/PROTON.23.
   L-arginine [CCO-EXTRACELLULAR] + H+ [CCO-EXTRACELLULAR] => L-arginine [CCO-CYTOSOL] + H+ [CCO-CYTOSOL]
   Genes: ybgF

520. TRANS-RXN8J2-5-LEU/PROTON//LEU/PROTON.23.
   L-leucine [CCO-EXTRACELLULAR] + H+ [CCO-EXTRACELLULAR] => L-leucine [CCO-CYTOSOL] + H+ [CCO-CYTOSOL]
   Genes: ybgF

521. TRANS-RXN8J2-5-MET/PROTON//MET/PROTON.23.
   L-methionine [CCO-EXTRACELLULAR] + H+ [CCO-EXTRACELLULAR] => L-methionine [CCO-CYTOSOL] + H+ [CCO-CYTOSOL]
   Genes: ybgF

522. TRANS-RXN8J2-5-GLN/PROTON//GLN/PROTON.23.
   L-glutamine [CCO-EXTRACELLULAR] + H+ [CCO-EXTRACELLULAR] => L-glutamine [CCO-CYTOSOL] + H+ [CCO-CYTOSOL]
   Genes: ybgF

523. TRANS-RXN8J2-5-SER/PROTON//SER/PROTON.23.
   L-serine [CCO-EXTRACELLULAR] + H+ [CCO-EXTRACELLULAR] => L-serine [CCO-CYTOSOL] + H+ [CCO-CYTOSOL]
   Genes: ybgF

524. TRANS-RXN8J2-5-ILE/PROTON//ILE/PROTON.23.
   L-isoleucine [CCO-EXTRACELLULAR] + H+ [CCO-EXTRACELLULAR] => L-isoleucine [CCO-CYTOSOL] + H+ [CCO-CYTOSOL]
   Genes: ybgF

525. TRANS-RXN8J2-5-TYR/PROTON//TYR/PROTON.23.
   L-tyrosine [CCO-EXTRACELLULAR] + H+ [CCO-EXTRACELLULAR] => L-tyrosine [CCO-CYTOSOL] + H+ [CCO-CYTOSOL]
   Genes: ybgF

526. TRANS-RXN8J2-5-L-ASPARTATE/PROTON//L-ASPARTATE/PROTON.39.
   L-aspartate [CCO-EXTRACELLULAR] + H+ [CCO-EXTRACELLULAR] => L-aspartate [CCO-CYTOSOL] + H+ [CCO-CYTOSOL]
   Genes: ybgF

527. TRANS-RXN8J2-5-LYS/PROTON//LYS/PROTON.23.
   L-lysine [CCO-EXTRACELLULAR] + H+ [CCO-EXTRACELLULAR] => L-lysine [CCO-CYTOSOL] + H+ [CCO-CYTOSOL]
   Genes: ybgF

528. TRANS-RXN8J2-5-CYS/PROTON//CYS/PROTON.23.
   L-cysteine [CCO-EXTRACELLULAR] + H+ [CCO-EXTRACELLULAR] => L-cysteine [CCO-CYTOSOL] + H+ [CCO-CYTOSOL]
   Genes: ybgF

529. TRANS-RXN8J2-5-PRO/PROTON//PRO/PROTON.23.
   L-proline [CCO-EXTRACELLULAR] + H+ [CCO-EXTRACELLULAR] => L-proline [CCO-CYTOSOL] + H+ [CCO-CYTOSOL]
   Genes: ybgF

530. TRANS-RXN8J2-5-HIS/PROTON//HIS/PROTON.23.
   L-histidine [CCO-EXTRACELLULAR] + H+ [CCO-EXTRACELLULAR] => L-histidine [CCO-CYTOSOL] + H+ [CCO-CYTOSOL]
   Genes: ybgF

531. TRANS-RXN8J2-5-TRP/PROTON//TRP/PROTON.23.
   L-tryptophan [CCO-EXTRACELLULAR] + H+ [CCO-EXTRACELLULAR] => L-tryptophan [CCO-CYTOSOL] + H+ [CCO-CYTOSOL]
   Genes: ybgF

532. TRANS-RXN8J2-5-GLY/PROTON//GLY/PROTON.23.
   glycine [CCO-EXTRACELLULAR] + H+ [CCO-EXTRACELLULAR] => glycine [CCO-CYTOSOL] + H+ [CCO-CYTOSOL]
   Genes: ybgF

533. TRANS-RXN8J2-102
   L-histidine [CCO-EXTRACELLULAR] + H+ [CCO-EXTRACELLULAR] => L-histidine [CCO-CYTOSOL] + H+ [CCO-CYTOSOL]
   Genes: hutM

534. TRANS-RXN8J2-22
   D-sorbitol [CCO-EXTRACELLULAR] + H+ [CCO-EXTRACELLULAR] => D-sorbitol [CCO-CYTOSOL] + H+ [CCO-CYTOSOL]
   Genes: gutP

535. magnesium transport in/out via permease (no H+) (TRANS-RXN-141)
   Mg2+ [CCO-EXTRACELLULAR] => Mg2+ [CCO-CYTOSOL]
   Genes: mgtE

536. TRANS-RXN8J2-6
   sn-glycerol 3-phosphate [CCO-EXTRACELLULAR] + H+ [CCO-EXTRACELLULAR] => sn-glycerol 3-phosphate [CCO-CYTOSOL] + H+ [CCO-CYTOSOL]
   Genes: glpT

537. sn-Glycerol-3-phosphate:oxygen 2-oxidoreductase (GLYCEROL-3-PHOSPHATE-OXIDASE-RXN), EC 1.1.3.21
   oxygen + sn-glycerol 3-phosphate => hydrogen peroxide + dihydroxyacetone phosphate  (CCO-CYTOSOL)
   Genes: glpD

538. D-Fructose 1-phosphate D-glyceraldehyde-3-phosphate-lyase (RXN-8631), EC 4.1.2.13
   beta-D-fructofuranose 1-phosphate <=> dihydroxyacetone phosphate + D-glyceraldehyde  (CCO-CYTOSOL)
   Genes: fbaA

539. Glycerone-phosphate phospho-lyase (METHGLYSYN-RXN), EC 4.2.3.3
   dihydroxyacetone phosphate => methylglyoxal + phosphate  (CCO-CYTOSOL)
   Genes: mgsA

540. 1.1.1.8-RXN (_1.1.1.8-RXN)
   sn-glycerol 3-phosphate + NAD+ <=> dihydroxyacetone phosphate + NADH + H+  (CCO-CYTOSOL)
   Genes: gpsA

541. TRANS-RXN8J2-103
   (S)-malate [CCO-EXTRACELLULAR] + Na+ [CCO-EXTRACELLULAR] => (S)-malate [CCO-CYTOSOL] + Na+ [CCO-CYTOSOL]
   Genes: maeN

542. TRANS-RXN8J2-27
   L-proline [CCO-EXTRACELLULAR] + Na+ [CCO-EXTRACELLULAR] => L-proline [CCO-CYTOSOL] + Na+ [CCO-CYTOSOL]
   Genes: (putP) or (opuE)

543. TRANS-RXN8J2-1
   riboflavin [CCO-EXTRACELLULAR] + H+ [CCO-EXTRACELLULAR] => riboflavin [CCO-CYTOSOL] + H+ [CCO-CYTOSOL]
   Genes: fmnP

544. TRANS-RXN8J2-8
   L-glutamate [CCO-EXTRACELLULAR] + H+ [CCO-EXTRACELLULAR] => L-glutamate [CCO-CYTOSOL] + H+ [CCO-CYTOSOL]
   Genes: (gltP) or (ybgF)

545. RXN8J2-140, EC 2.7.14.1
   a [protein]-L-arginine + ATP <=> a [protein]-Nomega-phospho-L-arginine + ADP + H+  (CCO-CYTOSOL)
   Genes: mcsB

546. RXN8J2-139, EC 3.9.1.2
   a [protein]-Nomega-phospho-L-arginine + H2O <=> a [protein]-L-arginine + phosphate  (CCO-CYTOSOL)
   Genes: prpB

547. 2.7.11.13-RXN (PROTEIN-KINASE-RXN), EC 2.7.11.12, 2.7.11.17, 2.7.11.21, 2.7.11.22
   a [protein]-(L-serine/L-threonine) + ATP => a [protein] (L-serine/L-threonine) phosphate + ADP + H+  (CCO-CYTOSOL)
   Genes: (prkA) or (ybdM) or (prkC) or (yrzF) or (prkT)

548. 3.1.3.16-RXN (_3.1.3.16-RXN)
   a [protein] (L-serine/L-threonine) phosphate + H2O => a [protein]-(L-serine/L-threonine) + phosphate  (CCO-CYTOSOL)
   Genes: (spoIIE) or (prpC)

549. PPT-phosphatase (PROTEIN-TYROSINE-PHOSPHATASE-RXN), EC 3.1.3.48
   a [protein]-L-tyrosine phosphate + H2O => phosphate + a [protein]-L-tyrosine  (CCO-CYTOSOL)
   Genes: (yfkJ) or (ptpZ)

550. 2.7.10.1-RXN (_2.7.10.1-RXN), EC 2.7.10.2, 2.7.12.1
   ATP + a [protein]-L-tyrosine <=> a [protein]-L-tyrosine phosphate + ADP + H+  (CCO-CYTOSOL)
   Genes: epsB

551. 2.7.3.9-RXN (_2.7.3.9-RXN)
   phosphoenolpyruvate + a [PTS enzyme I]-L-histidine => pyruvate + a [PTS enzyme I]-Npi-phospho-L-histidine  (CCO-CYTOSOL)
   Genes: ptsI

552. protein-Npi-phosphohistidine-sucrose phosphotransferase (SUCROSEPHOSPHO-RXN), EC 2.7.1.69
   a [PTS enzyme I]-Npi-phospho-L-histidine [CCO-CYTOSOL] + sucrose [CCO-EXTRACELLULAR] => a [PTS enzyme I]-L-histidine [CCO-CYTOSOL] + sucrose 6-phosphate [CCO-CYTOSOL]
   Genes: sacP

553. RXN-15154, EC 2.7.1.69
   a [PTS enzyme I]-Npi-phospho-L-histidine [CCO-CYTOSOL] + beta-D-fructofuranose [CCO-EXTRACELLULAR] => beta-D-fructofuranose 1-phosphate [CCO-CYTOSOL] + a [PTS enzyme I]-L-histidine [CCO-CYTOSOL]
   Genes: fruA